A KEGG organism pathway
Organism: Rhodococcus sp. WMMA185 (Prokaryotes > Bacteria > Actinomycetota > Rhodococcus) (part 7 of 8)
The steps and any description are KEGG's general ones. This genome's genes are matched to them by orthology.

## Further reactions
  Hydroxyproline <=> L-1-Pyrroline-3-hydroxy-5-carboxylate. Hydroxyproline + NAD+ <=> L-1-Pyrroline-3-hydroxy-5-carboxylate + NADH + H+ (R03291, EC 1.5.1.2). Catalysed by pyrroline-5-carboxylate reductase: BFN03_12690.
  Hydroxyproline <=> L-1-Pyrroline-3-hydroxy-5-carboxylate. Hydroxyproline + NADP+ <=> L-1-Pyrroline-3-hydroxy-5-carboxylate + NADPH + H+ (R03293, EC 1.5.1.2). Catalysed by pyrroline-5-carboxylate reductase: BFN03_12690.
  L-Proline <=> D-Proline (R01255, EC 5.1.1.4). Catalysed by proline racemase: BFN03_15335.
  alpha-D-Ribose 1-phosphate <=> D-Ribose 5-phosphate (R01057, EC 5.4.2.2). Catalysed by phosphoglucomutase: BFN03_04925.
  UMP <=> UTP. UTP + H2O <=> UMP + Diphosphate (R00662, EC 3.6.1.9, 3.6.1.-). Catalysed by nucleoside triphosphate diphosphatase: BFN03_01935; nucleoside triphosphate pyrophosphatase: BFN03_04370.
  UMP <=> Uridine. UMP + H2O <=> Uridine + Orthophosphate (R00963, EC 3.1.3.5). Catalysed by 5'-nucleotidase: BFN03_13400.
  UMP <=> Uracil. UMP + Diphosphate <=> Uracil + 5-Phospho-alpha-D-ribose 1-diphosphate (R00966, EC 2.4.2.9). Catalysed by uracil phosphoribosyltransferase: BFN03_04160; pyrimidine operon attenuation protein / uracil phosphoribosyltransferase: BFN03_07300.
  Thiamin diphosphate <=> Thiamin monophosphate. Thiamin diphosphate + H2O <=> Thiamin monophosphate + Orthophosphate (R00615, EC 3.6.1.-). Catalysed by ribosome biogenesis GTPase / thiamine phosphate phosphatase: BFN03_04590, BFN03_16890.
  1-Phosphatidyl-D-myo-inositol <=> Inositol 1-phosphate. 1-Phosphatidyl-D-myo-inositol + H2O <=> Inositol 1-phosphate + 1,2-Diacyl-sn-glycerol (R03332, EC 4.6.1.13). Catalysed by 1-phosphatidylinositol phosphodiesterase: BFN03_07585, BFN03_07590.
  Inositol 1-phosphate <=> myo-Inositol. Inositol 1-phosphate + H2O <=> myo-Inositol + Orthophosphate (R01185, EC 3.1.3.25). Catalysed by myo-inositol-1(or 4)-monophosphatase: BFN03_09195.
  myo-Inositol <=> 2,4,6/3,5-Pentahydroxycyclohexanone. myo-Inositol + NAD+ <=> 2,4,6/3,5-Pentahydroxycyclohexanone + NADH + H+ (R01183, EC 1.1.1.18). Catalysed by myo-inositol 2-dehydrogenase / D-chiro-inositol 1-dehydrogenase: BFN03_04085.
  2,4,6/3,5-Pentahydroxycyclohexanone <=> 3D-3,5/4-Trihydroxycyclohexane-1,2-dione. 2,4,6/3,5-Pentahydroxycyclohexanone <=> 3D-3,5/4-Trihydroxycyclohexane-1,2-dione + H2O (R02782, EC 4.2.1.44). Catalysed by inosose dehydratase: BFN03_04080.
  3D-3,5/4-Trihydroxycyclohexane-1,2-dione <=> 5-Deoxy-D-glucuronate. 3D-3,5/4-Trihydroxycyclohexane-1,2-dione + H2O <=> 5-Deoxy-D-glucuronate (R08603, EC 3.7.1.22). Catalysed by 3D-(3,5/4)-trihydroxycyclohexane-1,2-dione acylhydrolase (decyclizing): BFN03_04035.
  5-Deoxy-D-glucuronate <=> 2-Deoxy-5-keto-D-gluconic acid (R08503, EC 5.3.1.30). Catalysed by 5-deoxy-glucuronate isomerase: BFN03_04040.
  1-Phosphatidyl-D-myo-inositol <=> Phosphatidyl-myo-inositol monomannoside. GDP-D-mannose + 1-Phosphatidyl-D-myo-inositol <=> GDP + Phosphatidyl-myo-inositol monomannoside (R12038, EC 2.4.1.345). Catalysed by phosphatidyl-myo-inositol alpha-mannosyltransferase: BFN03_06725.
  Triacylated phosphatidyl-myo-inositol monomannoside <=> Triacylated phosphatidyl-myo-inositol dimannoside. GDP-D-mannose + Triacylated phosphatidyl-myo-inositol monomannoside <=> GDP + Triacylated phosphatidyl-myo-inositol dimannoside (R12041, EC 2.4.1.346). Catalysed by phosphatidyl-myo-inositol dimannoside synthase: BFN03_09810.
  Phosphatidyl-myo-inositol monomannoside <=> Phosphatidyl-myo-inositol dimannoside. GDP-D-mannose + Phosphatidyl-myo-inositol monomannoside <=> GDP + Phosphatidyl-myo-inositol dimannoside (R12040, EC 2.4.1.346). Catalysed by phosphatidyl-myo-inositol dimannoside synthase: BFN03_09810.
  Menaquinone <=> Menaquinol. Menaquinone + H+ + NADH <=> Menaquinol + NAD+ (R02964, EC 1.6.5.2). Catalysed by NAD(P)H dehydrogenase (quinone): BFN03_17620.
  4-Hydroxybenzoate <=> 3,4-Dihydroxybenzoate. 4-Hydroxybenzoate + Oxygen + NADPH + H+ <=> 3,4-Dihydroxybenzoate + NADP+ + H2O (R01298, EC 1.14.13.2). Catalysed by p-hydroxybenzoate 3-monooxygenase: BFN03_19575.
  2-Polyprenyl-6-methoxy-1,4-benzoquinone <=> 2-Polyprenyl-3-methyl-6-methoxy-1,4-benzoquinone. 2-Polyprenyl-6-methoxy-1,4-benzoquinone + S-Adenosyl-L-methionine <=> 2-Polyprenyl-3-methyl-6-methoxy-1,4-benzoquinone + S-Adenosyl-L-homocysteine (R08774). Catalysed by demethylmenaquinone methyltransferase / 2-methoxy-6-polyprenyl-1,4-benzoquinol methylase: BFN03_12395.
  Links Ubiquinol and Ubiquinone. 2 Ubiquinol + Oxygen + 4 H+ <=> 2 Ubiquinone + 2 H2O + 4 H+ (R11325, EC 7.1.1.7). Catalysed by cytochrome bd ubiquinol oxidase subunit I: BFN03_14255; cytochrome bd ubiquinol oxidase subunit II: BFN03_14250.
  meso-2,6-Diaminoheptanedioate <=> UDP-N-acetylmuramoyl-L-alanyl-gamma-D-glutamyl-meso-2,6-diaminopimelate. ATP + UDP-N-acetylmuramoyl-L-alanyl-D-glutamate + meso-2,6-Diaminoheptanedioate <=> ADP + Orthophosphate + UDP-N-acetylmuramoyl-L-alanyl-gamma-D-glutamyl-meso-2,6-diaminopimelate (R02788, EC 6.3.2.13). Catalysed by UDP-N-acetylmuramoyl-L-alanyl-D-glutamate--2,6-diaminopimelate ligase: BFN03_09530.
  UDP-N-acetylmuramoyl-L-alanyl-gamma-D-glutamyl-meso-2,6-diaminopimelate <=> UDP-N-acetylmuramoyl-L-alanyl-D-glutamyl-6-carboxy-L-lysyl-D-alanyl-D-alanine. ATP + UDP-N-acetylmuramoyl-L-alanyl-gamma-D-glutamyl-meso-2,6-diaminopimelate + D-Alanyl-D-alanine <=> ADP + Orthophosphate + UDP-N-acetylmuramoyl-L-alanyl-D-glutamyl-6-carboxy-L-lysyl-D-alanyl-D-alanine (R04617, EC 6.3.2.10). Catalysed by UDP-N-acetylmuramoyl-tripeptide--D-alanyl-D-alanine ligase: BFN03_09525.
  UDP-N-acetylmuramoyl-L-alanyl-D-glutamyl-6-carboxy-L-lysyl-D-alanyl-D-alanine <=> Undecaprenyl-diphospho-N-acetylmuramoyl-L-alanyl-D-glutamyl-meso-2,6-diaminopimeloyl-D-alanyl-D-alanine. UDP-N-acetylmuramoyl-L-alanyl-D-glutamyl-6-carboxy-L-lysyl-D-alanyl-D-alanine + di-trans,poly-cis-Undecaprenyl phosphate <=> UMP + Undecaprenyl-diphospho-N-acetylmuramoyl-L-alanyl-D-glutamyl-meso-2,6-diaminopimeloyl-D-alanyl-D-alanine (R05630, EC 2.7.8.13). Catalysed by phospho-N-acetylmuramoyl-pentapeptide-transferase: BFN03_09520.
  Undecaprenyl-diphospho-N-acetylmuramoyl-L-alanyl-D-glutamyl-meso-2,6-diaminopimeloyl-D-alanyl-D-alanine <=> Undecaprenyl-diphospho-N-acetylmuramoyl-(N-acetylglucosamine)-L-alanyl-D-glutamyl-meso-2,6-diaminopimeloyl-D-alanyl-D-alanine. Undecaprenyl-diphospho-N-acetylmuramoyl-L-alanyl-D-glutamyl-meso-2,6-diaminopimeloyl-D-alanyl-D-alanine + UDP-N-acetyl-alpha-D-glucosamine <=> Undecaprenyl-diphospho-N-acetylmuramoyl-(N-acetylglucosamine)-L-alanyl-D-glutamyl-meso-2,6-diaminopimeloyl-D-alanyl-D-alanine + UDP (R05032, EC 2.4.1.227). Catalysed by UDP-N-acetylglucosamine--N-acetylmuramyl-(pentapeptide) pyrophosphoryl-undecaprenol N-acetylglucosamine transferase: BFN03_09505.
  UDP-glucose <=> D-Glucose 1-phosphate. UDP-glucose + H2O <=> UMP + D-Glucose 1-phosphate (R00287, EC 3.6.1.9). Catalysed by nucleoside triphosphate diphosphatase: BFN03_01935.
  Sucrose <=> D-Glucose + D-Fructose. Sucrose + H2O <=> D-Fructose + D-Glucose (R00801, EC 3.2.1.20). Catalysed by alpha-glucosidase: BFN03_10790.
  alpha,alpha-Trehalose <=> D-Glucose. alpha,alpha-Trehalose + H2O <=> 2 D-Glucose (R00010, EC 3.2.1.28). Catalysed by alpha,alpha-trehalase: BFN03_10450.
  alpha,alpha-Trehalose <=> D-Glucose. alpha,alpha-Trehalose + Orthophosphate <=> D-Glucose + beta-D-Glucose 1-phosphate (R02727, EC 2.4.1.64). Catalysed by alpha,alpha-trehalose phosphorylase: BFN03_01115.
  UDP-glucose <=> alpha,alpha'-Trehalose 6-phosphate. UDP-glucose + alpha-D-Glucose 6-phosphate <=> UDP + alpha,alpha'-Trehalose 6-phosphate (R02737, EC 2.4.1.15). Catalysed by trehalose 6-phosphate synthase: BFN03_14590.
  Cellobiose <=> D-Glucose. Cellobiose + H2O <=> 2 D-Glucose (R00306, EC 3.2.1.21). Catalysed by beta-glucosidase: BFN03_12495; beta-glucosidase: BFN03_15560.
  Cellodextrin <=> Cellobiose. Cellodextrin + (n-2) H2O <=> (n-2) D-Glucose + Cellobiose (R02887, EC 3.2.1.21). Catalysed by beta-glucosidase: BFN03_12495; beta-glucosidase: BFN03_15560.
  beta-D-Glucoside <=> D-Glucose. beta-D-Glucoside + H2O <=> D-Glucose + ROH (R03527, EC 3.2.1.21). Catalysed by beta-glucosidase: BFN03_12495; beta-glucosidase: BFN03_15560.
  D-Glucuronolactone <=> D-Glucarate. D-Glucuronolactone + NAD+ + 2 H2O <=> D-Glucarate + NADH + H+ (R02957, EC 1.2.1.3). Catalysed by aldehyde dehydrogenase (NAD+): BFN03_00735, BFN03_11920.
  2,5-Dioxopentanoate <=> 2-Oxoglutarate. 2,5-Dioxopentanoate + NAD+ + H2O <=> 2-Oxoglutarate + NADH + H+ (R11768, EC 1.2.1.-). Catalysed by alpha-ketoglutaric semialdehyde dehydrogenase: BFN03_15845.
  O-Succinyl-L-homoserine <=> 2-Oxobutanoate. O-Succinyl-L-homoserine + H2O <=> 2-Oxobutanoate + Succinate + Ammonia (R00999, EC 2.5.1.48). Catalysed by cystathionine gamma-synthase: BFN03_02105.
  O-Succinyl-L-homoserine <=> L-Homocysteine. O-Succinyl-L-homoserine + Hydrogen sulfide <=> L-Homocysteine + Succinate (R01288, EC 2.5.1.48, 2.5.1.-). Catalysed by cystathionine gamma-synthase: BFN03_02105; O-succinylhomoserine sulfhydrylase: BFN03_13430.
  Indole-3-acetaldehyde <=> Indole-3-acetate. Indole-3-acetaldehyde + NAD+ + H2O <=> Indole-3-acetate + NADH + H+ (R02678, EC 1.2.1.3). Catalysed by aldehyde dehydrogenase (NAD+): BFN03_00735, BFN03_11920.
  (Indol-3-yl)acetamide <=> Indole-3-acetate. (Indol-3-yl)acetamide + H2O <=> Indole-3-acetate + Ammonia (R03096, EC 3.5.1.4). Catalysed by amidase: BFN03_03390, BFN03_10315, BFN03_17340.
  Phenylacetyl-CoA <=> Phenylacetic acid. Phenylacetyl-CoA + H2O <=> Phenylacetic acid + CoA (R09840, EC 3.1.2.-). Catalysed by acyl-CoA thioesterase: BFN03_19215.
  3,4-Dihydroxyphenylacetaldehyde <=> 3,4-Dihydroxyphenylacetate. 3,4-Dihydroxyphenylacetaldehyde + NAD+ + H2O <=> 3,4-Dihydroxyphenylacetate + NADH + H+ (R03300, EC 1.2.1.5). Catalysed by aldehyde dehydrogenase (NAD(P)+): BFN03_11900.
  3,4-Dihydroxyphenylacetaldehyde <=> 3,4-Dihydroxyphenylacetate. 3,4-Dihydroxyphenylacetaldehyde + NADP+ + H2O <=> 3,4-Dihydroxyphenylacetate + NADPH + H+ (R03302, EC 1.2.1.5). Catalysed by aldehyde dehydrogenase (NAD(P)+): BFN03_11900.
  L-Formylkynurenine <=> Formylanthranilate. L-Formylkynurenine + H2O <=> Formylanthranilate + L-Alanine (R03936, EC 3.7.1.3). Catalysed by kynureninase: BFN03_11935.
  Anthranilate <=> L-Kynurenine. L-Kynurenine + H2O <=> Anthranilate + L-Alanine (R00987, EC 3.7.1.3). Catalysed by kynureninase: BFN03_11935.
  3-Hydroxyanthranilate <=> Cinnavalininate. 2 3-Hydroxyanthranilate + 4 Oxygen <=> Cinnavalininate + 2 Superoxide + 2 Hydrogen peroxide + 2 H+ (R02670, EC 1.11.1.21, 1.11.1.6). Catalysed by catalase: BFN03_10835; catalase-peroxidase: BFN03_00965.
  Nicotinate D-ribonucleotide <=> Nicotinate. Nicotinate D-ribonucleotide + Diphosphate + ADP + Orthophosphate <=> Nicotinate + 5-Phospho-alpha-D-ribose 1-diphosphate + ATP + H2O + H+ (R01724, EC 6.3.4.21). Catalysed by nicotinate phosphoribosyltransferase: BFN03_11040.
  Nicotinate <=> Nicotinamide. Nicotinamide + H2O <=> Nicotinate + Ammonia (R01268, EC 3.5.1.19). Catalysed by nicotinamidase/pyrazinamidase: BFN03_11045.
  Nicotinate D-ribonucleotide <=> Deamino-NAD+. Deamino-NAD+ + H2O <=> AMP + Nicotinate D-ribonucleotide (R03004, EC 3.6.1.22, 3.6.1.9). Catalysed by NAD+ diphosphatase: BFN03_04780; nucleoside triphosphate diphosphatase: BFN03_01935.
  Nicotinate D-ribonucleotide <=> Nicotinate D-ribonucleoside. Nicotinate D-ribonucleotide + H2O <=> Nicotinate D-ribonucleoside + Orthophosphate (R03346, EC 3.1.3.5). Catalysed by 5'-nucleotidase: BFN03_13400.
  Nicotinate D-ribonucleoside <=> Nicotinate. Nicotinate D-ribonucleoside + Orthophosphate <=> Nicotinate + alpha-D-Ribose 1-phosphate + H+ (R02295, EC 2.4.2.1). Catalysed by purine-nucleoside phosphorylase: BFN03_04200.
  NAD+ <=> NADP+. ATP + NAD+ <=> ADP + NADP+ (R00104, EC 2.7.1.23). Catalysed by NAD+ kinase: BFN03_08765.
  NAD+ <=> NADP+. NADPH + NAD+ + H+ <=> NADP+ + NADH + H+ (R13176, EC 7.1.1.1). Catalysed by proton-translocating NAD(P)+ transhydrogenase subunit alpha: BFN03_11630, BFN03_11635; proton-translocating NAD(P)+ transhydrogenase subunit beta: BFN03_11625.
  dGDP <=> dGTP. dGTP + Pyruvate <=> dGDP + Phosphoenolpyruvate (R01858, EC 2.7.1.40). Catalysed by pyruvate kinase: BFN03_09125.
  dGDP <=> dGMP. ATP + dGMP <=> ADP + dGDP (R02090, EC 2.7.4.8). Catalysed by guanylate kinase: BFN03_07340.
  dCDP <=> dCMP. ATP + dCMP <=> ADP + dCDP (R01665, EC 2.7.4.25). Catalysed by CMP/dCMP kinase: BFN03_08710.
  Links Enzyme N6-(lipoyl)lysine + 4-Methyl-2-oxopentanoate and [Dihydrolipoyllysine-residue (2-methylpropanoyl)transferase] S-(3-methylbutanoyl)dihydrolipoyllysine. 4-Methyl-2-oxopentanoate + Enzyme N6-(lipoyl)lysine <=> [Dihydrolipoyllysine-residue (2-methylpropanoyl)transferase] S-(3-methylbutanoyl)dihydrolipoyllysine + CO2 (R01702, EC 1.2.4.4). Catalysed by 2-oxoisovalerate dehydrogenase E1 component subunit alpha: BFN03_11580, BFN03_19045; 2-oxoisovalerate dehydrogenase E1 component subunit beta: BFN03_11585, BFN03_19050; 2-oxoisovalerate dehydrogenase E1 component: BFN03_14865.
  L-Alanine <=> Pyruvate. L-Alanine + NAD+ + H2O <=> Pyruvate + Ammonia + NADH + H+ (R00396, EC 1.4.1.1). Catalysed by alanine dehydrogenase: BFN03_15425.
  L-Alanine <=> D-Alanine (R00401, EC 5.1.1.1). Catalysed by alanine racemase: BFN03_03710.
  Formyl-CoA <=> Oxalyl-CoA. Oxalyl-CoA <=> Formyl-CoA + CO2 (R01908, EC 4.1.1.8). Catalysed by oxalyl-CoA decarboxylase: BFN03_02350.
  L-Citrulline <=> L-Arginine. L-Arginine + H2O <=> L-Citrulline + Ammonia (R00552, EC 3.5.3.6). Catalysed by arginine deiminase: BFN03_01695.
  N(omega)-Hydroxyarginine <=> Nitric oxide. 2 N(omega)-Hydroxyarginine + Reduced flavodoxin + 2 Oxygen <=> 2 L-Citrulline + 2 Nitric oxide + Oxidized flavodoxin + 2 H2O (R11713, EC 1.14.14.47). Catalysed by nitric-oxide synthase, bacterial: BFN03_19375.
  4-Guanidinobutanamide <=> 4-Guanidinobutanoate. 4-Guanidinobutanamide + H2O <=> 4-Guanidinobutanoate + Ammonia (R03180, EC 3.5.1.4). Catalysed by amidase: BFN03_03390, BFN03_10315, BFN03_17340.
  L-Arginine <=> N(omega)-Hydroxyarginine. 2 L-Arginine + 2 Reduced flavodoxin + 2 Oxygen <=> 2 N(omega)-Hydroxyarginine + 2 Oxidized flavodoxin + 2 H2O (R11712, EC 1.14.14.47). Catalysed by nitric-oxide synthase, bacterial: BFN03_19375.
  L-Citrulline <=> L-Arginine. 2 L-Arginine + 3 Reduced flavodoxin + 4 Oxygen <=> 2 L-Citrulline + 2 Nitric oxide + 3 Oxidized flavodoxin + 4 H2O (R11711, EC 1.14.14.47). Catalysed by nitric-oxide synthase, bacterial: BFN03_19375.
  Indole <=> L-Tryptophan. L-Serine + Indole <=> L-Tryptophan + H2O (R00674, EC 4.2.1.20). Catalysed by tryptophan synthase alpha chain: BFN03_09150; tryptophan synthase beta chain: BFN03_09155.
  Pyridoxal phosphate <=> Pyridoxamine phosphate. Pyridoxamine phosphate + H2O + Oxygen <=> Pyridoxal phosphate + Ammonia + Hydrogen peroxide (R00277, EC 1.4.3.5). Catalysed by pyridoxamine 5'-phosphate oxidase: BFN03_01815, BFN03_13820.
  D-Gluconic acid <=> 6-Phospho-D-gluconate. ATP + D-Gluconic acid <=> ADP + 6-Phospho-D-gluconate (R01737, EC 2.7.1.12). Catalysed by gluconokinase: BFN03_00230.
  Thiamine <=> 5-(2-Hydroxyethyl)-4-methylthiazole + 4-Amino-5-hydroxymethyl-2-methylpyrimidine. Thiamine + H2O <=> 4-Amino-5-hydroxymethyl-2-methylpyrimidine + 5-(2-Hydroxyethyl)-4-methylthiazole + H+ (R02133, EC 3.5.99.2). Catalysed by thiaminase (transcriptional activator TenA): BFN03_11675.
  4-Amino-5-aminomethyl-2-methylpyrimidine <=> 4-Amino-5-hydroxymethyl-2-methylpyrimidine. 4-Amino-5-aminomethyl-2-methylpyrimidine + H2O <=> 4-Amino-5-hydroxymethyl-2-methylpyrimidine + Ammonia (R09993, EC 3.5.99.2). Catalysed by thiaminase (transcriptional activator TenA): BFN03_11675.
  Androstenedione <=> Androsta-1,4-diene-3,17-dione. Androstenedione + Acceptor <=> Androsta-1,4-diene-3,17-dione + Reduced acceptor (R09884, EC 1.3.99.4). Catalysed by 3-oxosteroid 1-dehydrogenase: BFN03_15240.
  Androsta-1,4-diene-3,17-dione <=> 9alpha-Hydroxyandrosta-1,4-diene-3,17-dione. Androsta-1,4-diene-3,17-dione + 2 Reduced ferredoxin + 2 H+ + Oxygen <=> 9alpha-Hydroxyandrosta-1,4-diene-3,17-dione + 2 Oxidized ferredoxin + H2O (R09860, EC 1.14.15.30). Catalysed by 3-ketosteroid 9alpha-monooxygenase subunit A: BFN03_15205; 3-ketosteroid 9alpha-monooxygenase subunit B: BFN03_03160.
  3-Hydroxy-9,10-secoandrosta-1,3,5(10)-triene-9,17-dione <=> 3,4-Dihydroxy-9,10-secoandrosta-1,3,5(10)-triene-9,17-dione. 3-Hydroxy-9,10-secoandrosta-1,3,5(10)-triene-9,17-dione + Reduced FMN + Oxygen <=> 3,4-Dihydroxy-9,10-secoandrosta-1,3,5(10)-triene-9,17-dione + FMN + H2O (R09819, EC 1.14.14.12). Catalysed by 3-hydroxy-9,10-secoandrosta-1,3,5(10)-triene-9,17-dione monooxygenase: BFN03_00465, BFN03_15200; 3-hydroxy-9,10-secoandrosta-1,3,5(10)-triene-9,17-dione monooxygenase reductase component: BFN03_15185.
  3,4-Dihydroxy-9,10-secoandrosta-1,3,5(10)-triene-9,17-dione <=> 3-Hydroxy-5,9,17-trioxo-4,5:9,10-disecoandrosta-1(10),2-dien-4-oate. 3,4-Dihydroxy-9,10-secoandrosta-1,3,5(10)-triene-9,17-dione + Oxygen <=> 3-Hydroxy-5,9,17-trioxo-4,5:9,10-disecoandrosta-1(10),2-dien-4-oate (R04597, EC 1.13.11.25). Catalysed by 3,4-dihydroxy-9,10-secoandrosta-1,3,5(10)-triene-9,17-dione 4,5-dioxygenase: BFN03_15190.
  3-Hydroxy-5,9,17-trioxo-4,5:9,10-disecoandrosta-1(10),2-dien-4-oate <=> 3-[(3aS,4S,7aS)-7a-Methyl-1,5-dioxo-octahydro-1H-inden-4-yl]propanoate. 3-Hydroxy-5,9,17-trioxo-4,5:9,10-disecoandrosta-1(10),2-dien-4-oate + H2O <=> 3-[(3aS,4S,7aS)-7a-Methyl-1,5-dioxo-octahydro-1H-inden-4-yl]propanoate + (2Z,4Z)-2-Hydroxyhexa-2,4-dienoate (R09883, EC 3.7.1.17). Catalysed by 4,5:9,10-diseco-3-hydroxy-5,9,17-trioxoandrosta-1(10),2-diene-4-oate hydrolase: BFN03_15195.
  3-[(3aS,4S,7aS)-7a-Methyl-1,5-dioxo-octahydro-1H-inden-4-yl]propanoate <=> 3-[(3aS,4S,7aS)-7a-Methyl-1,5-dioxo-octahydro-1H-inden-4-yl]propanoyl-CoA. ATP + 3-[(3aS,4S,7aS)-7a-Methyl-1,5-dioxo-octahydro-1H-inden-4-yl]propanoate + CoA <=> AMP + Diphosphate + 3-[(3aS,4S,7aS)-7a-Methyl-1,5-dioxo-octahydro-1H-inden-4-yl]propanoyl-CoA (R10769, EC 6.2.1.41). Catalysed by HIP---CoA ligase: BFN03_15060.
  Thymine <=> Thymidine. Thymidine + Orthophosphate <=> Thymine + 2-Deoxy-D-ribose 1-phosphate (R01570, EC 2.4.2.4). Catalysed by thymidine phosphorylase: BFN03_04120.
  dTTP <=> dTMP. dTTP + H2O <=> dTMP + Diphosphate (R11323, EC 3.6.1.9, 3.6.1.-). Catalysed by nucleoside triphosphate diphosphatase: BFN03_01935; nucleoside triphosphate pyrophosphatase: BFN03_04370.
  Thymidine <=> dTMP. dTMP + H2O <=> Thymidine + Orthophosphate (R01569, EC 3.1.3.5). Catalysed by 5'-nucleotidase: BFN03_13400.
  7,8-Diaminononanoate <=> 8-Amino-7-(carboxyamino)nonanoate. 7,8-Diaminononanoate + CO2 <=> 8-Amino-7-(carboxyamino)nonanoate (R12933, EC 6.3.3.3). Catalysed by dethiobiotin synthetase: BFN03_09335.
  3-Oxopimeloyl-CoA <=> Glutaryl-CoA. 3-Oxopimeloyl-CoA + CoA <=> Glutaryl-CoA + Acetyl-CoA (R05586, EC 2.3.1.16). Catalysed by acetyl-CoA acyltransferase: BFN03_06585.
  Biotin <=> Biotinyl-5'-AMP. ATP + Biotin <=> Diphosphate + Biotinyl-5'-AMP (R01074, EC 6.3.4.15). Catalysed by BirA family transcriptional regulator, biotin operon repressor / biotin---[acetyl-CoA-carboxylase] ligase: BFN03_04385.
  Biotinyl-5'-AMP <=> Holo-[carboxylase]. Biotinyl-5'-AMP + Apo-[carboxylase] <=> AMP + Holo-[carboxylase] (R05145, EC 6.3.4.15). Catalysed by BirA family transcriptional regulator, biotin operon repressor / biotin---[acetyl-CoA-carboxylase] ligase: BFN03_04385.
  Urea <=> Urea-1-carboxylate. ATP + Urea + HCO3- <=> ADP + Orthophosphate + Urea-1-carboxylate (R00774, EC 6.3.4.6). Catalysed by urea/guanidine carboxylase: BFN03_13005.
  Urea-1-carboxylate <=> CO2. Urea-1-carboxylate + H2O <=> 2 CO2 + 2 Ammonia (R00005, EC 3.5.1.54). Catalysed by allophanate hydrolase: BFN03_13010.
  HCO3- <=> CO2. HCO3- + H+ <=> CO2 + H2O (R10092, EC 4.2.1.1). Catalysed by carbonic anhydrase: BFN03_04870, BFN03_15515.
  ADP-glucose <=> alpha-Maltose 1-phosphate. ADP-glucose + D-Glucose 1-phosphate <=> ADP + alpha-Maltose 1-phosphate (R11530, EC 2.4.1.342). Catalysed by alpha-maltose-1-phosphate synthase: BFN03_02760.
  alpha-Maltose 1-phosphate <=> Amylose. alpha-Maltose 1-phosphate + Amylose(n) <=> Orthophosphate + Amylose(n+2) (R09994, EC 2.4.99.16). Catalysed by starch synthase (maltosyl-transferring): BFN03_11060.
  Maltose <=> D-Glucose. Maltose + H2O <=> 2 D-Glucose (R00028, EC 3.2.1.20). Catalysed by alpha-glucosidase: BFN03_10790.
  4a-Hydroxytetrahydrobiopterin <=> Dihydrobiopterin. 4a-Hydroxytetrahydrobiopterin <=> Dihydrobiopterin + H2O (R04734, EC 4.2.1.96). Catalysed by 4a-hydroxytetrahydrobiopterin dehydratase: BFN03_02565.
  Tetrahydrobiopterin <=> 7,8-Dihydrobiopterin. Tetrahydrobiopterin + NADP+ <=> 7,8-Dihydrobiopterin + NADPH + H+ (R11765, EC 1.5.1.3). Catalysed by dihydrofolate reductase: BFN03_13480.
  Naringenin <=> Naringenin 7-O-beta-D-glucoside. Naringenin 7-O-beta-D-glucoside + H2O <=> Naringenin + beta-D-Glucose (R13081, EC 3.2.1.21). Catalysed by beta-glucosidase: BFN03_12495; beta-glucosidase: BFN03_15560.
  Ectoine <=> 5-Hydroxyectoine. Ectoine + 2-Oxoglutarate + Oxygen <=> 5-Hydroxyectoine + Succinate + CO2 (R08050, EC 1.14.11.55). Catalysed by ectoine hydroxylase: BFN03_13990.
  (S)-4-Hydroxymandelonitrile <=> Dhurrin. Dhurrin + H2O <=> (S)-4-Hydroxymandelonitrile + beta-D-Glucose (R10035, EC 3.2.1.21). Catalysed by beta-glucosidase: BFN03_12495; beta-glucosidase: BFN03_15560.
  Sphinganine 1-phosphate <=> Ethanolamine phosphate. Sphinganine 1-phosphate <=> Ethanolamine phosphate + Hexadecanal (R02464, EC 4.1.2.27). Catalysed by sphinganine-1-phosphate aldolase: BFN03_18960.
  Reduced FMN <=> Dimethylbenzimidazole. Reduced FMN + Oxygen <=> Dimethylbenzimidazole + D-Erythrose 4-phosphate + H2O (R09083, EC 1.13.11.79). Catalysed by 5,6-dimethylbenzimidazole synthase: BFN03_05010.
  S-(Hydroxymethyl)glutathione <=> S-Formylglutathione. S-(Hydroxymethyl)glutathione + NAD+ <=> S-Formylglutathione + NADH + H+ (R06983, EC 1.1.1.284). Catalysed by S-(hydroxymethyl)glutathione dehydrogenase / alcohol dehydrogenase: BFN03_10215.
  3-Methoxy-4-hydroxyphenylacetaldehyde <=> Homovanillate. 3-Methoxy-4-hydroxyphenylacetaldehyde + NAD+ + H2O <=> Homovanillate + NADH + H+ (R04888, EC 1.2.1.5). Catalysed by aldehyde dehydrogenase (NAD(P)+): BFN03_11900.
  3-Methoxy-4-hydroxyphenylacetaldehyde <=> Homovanillate. 3-Methoxy-4-hydroxyphenylacetaldehyde + NADP+ + H2O <=> Homovanillate + NADPH + H+ (R04889, EC 1.2.1.5). Catalysed by aldehyde dehydrogenase (NAD(P)+): BFN03_11900.
  5-Oxoproline <=> L-Glutamate. ATP + 5-Oxoproline + 2 H2O <=> ADP + Orthophosphate + L-Glutamate (R00251, EC 3.5.2.9). Catalysed by 5-oxoprolinase (ATP-hydrolysing) subunit A: BFN03_15410.
  Propanoate <=> Propanoyl-CoA. ATP + Propanoate + CoA <=> AMP + Diphosphate + Propanoyl-CoA (R00925, EC 6.2.1.1, 6.2.1.17). Catalysed by acetyl-CoA synthetase: BFN03_15765, BFN03_16060; propionyl-CoA synthetase: prpE (BFN03_13775).
  Propanoate <=> Propanoyl-CoA. Acetyl-CoA + Propanoate <=> Acetate + Propanoyl-CoA (R00928, EC 2.8.3.1). Catalysed by propionate CoA-transferase: BFN03_07130.
  Propanoate <=> Propanoyl phosphate. ATP + Propanoate <=> ADP + Propanoyl phosphate (R01353, EC 2.7.2.1). Catalysed by acetate kinase: BFN03_13295.
  D-Tagatose 6-phosphate <=> D-Tagatose 1,6-bisphosphate. D-Tagatose 6-phosphate + ATP <=> D-Tagatose 1,6-bisphosphate + ADP (R03236, EC 2.7.1.11). Catalysed by 6-phosphofructokinase 2: BFN03_07995; ATP-dependent phosphofructokinase / diphosphate-dependent phosphofructokinase: BFN03_05315.
  D-Tagatose 6-phosphate <=> D-Tagatose 1,6-bisphosphate. CTP + D-Tagatose 6-phosphate <=> CDP + D-Tagatose 1,6-bisphosphate (R03237, EC 2.7.1.11). Catalysed by 6-phosphofructokinase 2: BFN03_07995.
  D-Tagatose 6-phosphate <=> D-Tagatose 1,6-bisphosphate. UTP + D-Tagatose 6-phosphate <=> UDP + D-Tagatose 1,6-bisphosphate (R03238, EC 2.7.1.11). Catalysed by 6-phosphofructokinase 2: BFN03_07995.
  D-Tagatose 6-phosphate <=> D-Tagatose 1,6-bisphosphate. ITP + D-Tagatose 6-phosphate <=> IDP + D-Tagatose 1,6-bisphosphate (R03239, EC 2.7.1.11). Catalysed by 6-phosphofructokinase 2: BFN03_07995.
  myo-Inositol 4-phosphate <=> myo-Inositol. myo-Inositol 4-phosphate + H2O <=> myo-Inositol + Orthophosphate (R01186, EC 3.1.3.25). Catalysed by myo-inositol-1(or 4)-monophosphatase: BFN03_09195.
  4-Aminobutyraldehyde <=> 4-Aminobutanoate. 4-Aminobutyraldehyde + NADP+ + H2O <=> 4-Aminobutanoate + NADPH + H+ (R01986, EC 1.2.1.3). Catalysed by aldehyde dehydrogenase (NAD+): BFN03_00735, BFN03_11920.
  4-Aminobutyraldehyde <=> 4-Aminobutanoate. 4-Aminobutyraldehyde + NAD+ + H2O <=> 4-Aminobutanoate + NADH + H+ (R02549, EC 1.2.1.3). Catalysed by aldehyde dehydrogenase (NAD+): BFN03_00735, BFN03_11920.
  Putrescine <=> 4-Aminobutyraldehyde. Putrescine + Pyruvate <=> 4-Aminobutyraldehyde + L-Alanine (R08714, EC 2.6.1.113). Catalysed by putrescine---pyruvate transaminase: BFN03_06335.
  3-Methoxy-4-hydroxyphenylglycolaldehyde <=> 3-Methoxy-4-hydroxymandelate. 3-Methoxy-4-hydroxyphenylglycolaldehyde + NAD+ + H2O <=> 3-Methoxy-4-hydroxymandelate + NADH + H+ (R04891, EC 1.2.1.5). Catalysed by aldehyde dehydrogenase (NAD(P)+): BFN03_11900.
  3-Methoxy-4-hydroxyphenylglycolaldehyde <=> 3-Methoxy-4-hydroxymandelate. 3-Methoxy-4-hydroxyphenylglycolaldehyde + NADP+ + H2O <=> 3-Methoxy-4-hydroxymandelate + NADPH + H+ (R04892, EC 1.2.1.5). Catalysed by aldehyde dehydrogenase (NAD(P)+): BFN03_11900.
  3,4-Dihydroxymandelaldehyde <=> 3,4-Dihydroxyphenylethyleneglycol. 3,4-Dihydroxyphenylethyleneglycol + NAD+ <=> 3,4-Dihydroxymandelaldehyde + NADH + H+ (R04880, EC 1.1.1.1). Catalysed by S-(hydroxymethyl)glutathione dehydrogenase / alcohol dehydrogenase: BFN03_10215; alcohol dehydrogenase, propanol-preferring: BFN03_13080.
  3,4-Dihydroxymandelaldehyde <=> 3,4-Dihydroxymandelate. 3,4-Dihydroxymandelaldehyde + NAD+ + H2O <=> 3,4-Dihydroxymandelate + NADH + H+ (R04882, EC 1.2.1.5). Catalysed by aldehyde dehydrogenase (NAD(P)+): BFN03_11900.
  3,4-Dihydroxymandelaldehyde <=> 3,4-Dihydroxymandelate. 3,4-Dihydroxymandelaldehyde + NADP+ + H2O <=> 3,4-Dihydroxymandelate + NADPH + H+ (R04883, EC 1.2.1.5). Catalysed by aldehyde dehydrogenase (NAD(P)+): BFN03_11900.
  N-Methylhydantoin <=> N-Carbamoylsarcosine. ATP + N-Methylhydantoin + 2 H2O <=> ADP + Orthophosphate + N-Carbamoylsarcosine (R03187, EC 3.5.2.14). Catalysed by N-methylhydantoinase A: BFN03_09990; N-methylhydantoinase B: BFN03_09985.
  L-Glutamate 5-semialdehyde <=> L-Glutamate. L-Glutamate 5-semialdehyde + NAD+ + H2O <=> L-Glutamate + NADH + H+ (R00245, EC 1.2.1.88). Catalysed by 1-pyrroline-5-carboxylate dehydrogenase: BFN03_02655.
  3'-Phosphoadenylyl sulfate <=> Adenylyl sulfate. 3'-Phosphoadenylyl sulfate + H2O <=> Adenylyl sulfate + Orthophosphate (R00508, EC 3.1.3.7). Catalysed by 3'(2'), 5'-bisphosphate nucleotidase: BFN03_11390; bifunctional oligoribonuclease and PAP phosphatase NrnA: BFN03_06005.
  UDP-L-arabinose <=> UDP-L-arabinofuranose (R09009, EC 5.4.99.9). Catalysed by UDP-galactopyranose mutase: BFN03_17140.
  sn-Glycerol 3-phosphate <=> Glycerol. sn-Glycerol 3-phosphate + H2O <=> Glycerol + Orthophosphate (R00841, EC 3.1.3.21). Catalysed by glycerol-1-phosphatase: BFN03_08775.
  sn-Glycerol 3-phosphate <=> Glycerone phosphate. sn-Glycerol 3-phosphate + NAD+ <=> Glycerone phosphate + NADH + H+ (R00842, EC 1.1.1.94). Catalysed by glycerol-3-phosphate dehydrogenase (NAD(P)+): BFN03_00165, BFN03_05435.
  sn-Glycerol 3-phosphate <=> Glycerone phosphate. sn-Glycerol 3-phosphate + NADP+ <=> Glycerone phosphate + NADPH + H+ (R00844, EC 1.1.1.94). Catalysed by glycerol-3-phosphate dehydrogenase (NAD(P)+): BFN03_00165, BFN03_05435.
  sn-Glycerol 3-phosphate <=> Glycerol. ATP + Glycerol <=> ADP + sn-Glycerol 3-phosphate (R00847, EC 2.7.1.30). Catalysed by glycerol kinase: BFN03_18350.
  sn-Glycerol 3-phosphate <=> Glycerone phosphate. sn-Glycerol 3-phosphate + FAD <=> Glycerone phosphate + FADH2 (R00848, EC 1.1.5.3). Catalysed by glycerol-3-phosphate dehydrogenase: BFN03_04240, BFN03_06175.
  Acylglycerone phosphate <=> O-Alkylglycerone phosphate. Acylglycerone phosphate + Long-chain alcohol <=> O-Alkylglycerone phosphate + Long-chain acid anion (R04311, EC 2.5.1.26). Catalysed by alkyldihydroxyacetonephosphate synthase: BFN03_00505, BFN03_06380.
  1,2-Diacyl-sn-glycerol <=> Phosphatidate. ATP + 1,2-Diacyl-sn-glycerol <=> ADP + Phosphatidate (R02240, EC 2.7.1.107). Catalysed by diacylglycerol kinase (ATP): BFN03_00510, BFN03_06375.
  N-Acetyl-D-glucosamine 6-phosphate <=> D-Glucosamine 6-phosphate. N-Acetyl-D-glucosamine 6-phosphate + H2O <=> D-Glucosamine 6-phosphate + Acetate (R02059, EC 3.5.1.25). Catalysed by N-acetylglucosamine-6-phosphate deacetylase: BFN03_11470.

Name of this pathway: Metabolic pathways - Rhodococcus sp. WMMA185
KEGG pathway rhw01100
